One subsystem of B_fragilis_HM_20 (behzadk/ParaGEM), a genome-scale metabolic model of an organism or community that the file does not name: 19 reactions and 27 genes.
The model file names no subsystems; reactions are grouped by the subsystem or pathway that their identifiers have in BiGG, VMH, KEGG or MetaCyc, so a group may be only a fragment of its pathway.

1. Alcohol dehydrogenase (ethanol, NADP), EC 1.1.1.1, 1.1.1.184, 1.1.1.2
   Ethanol + NADP+ <=> Acetaldehyde + H+ + NADPH  (cytosol)
   Genes: EFR53131_1

2. Enolase, EC 4.2.1.11
   D-Glycerate 2-phosphate <=> H2O + Phosphoenolpyruvate  (cytosol)
   Genes: EFR51799_1

3. Pyruvate kinase, EC 2.7.1.40
   ADP + H+ + Phosphoenolpyruvate => ATP + Pyruvate  (cytosol)
   Genes: EFR54122_1 or EFR55368_1

4. Glycine-cleavage complex, EC 1.8.1.4
   NAD+ + Dihydrolipolprotein => H+ + NADH + Lipoylprotein  (cytosol)
   Genes: EFR52272_1 or EFR55920_1

5. Phosphoglycerate mutase, EC 5.4.2.12
   D-Glycerate 2-phosphate <=> 3-Phospho-D-glycerate  (cytosol)
   Genes: EFR51819_1 or EFR53662_1 or EFR54022_1 or EFR54665_1

6. Phosphoglycerate kinase, EC 2.7.2.3
   3-Phospho-D-glycerate + ATP <=> 3-Phospho-D-glyceroyl phosphate + ADP  (cytosol)
   Genes: EFR54683_1

7. Glyceraldehyde-3-phosphate dehydrogenase, EC 1.2.1.59
   Glyceraldehyde 3-phosphate + NAD+ + Phosphate <=> 3-Phospho-D-glyceroyl phosphate + H+ + NADH  (cytosol)
   Genes: EFR51606_1

8. Fructose 6-phosphate aldolase, EC 4.1.2
   D-Fructose 6-phosphate <=> Dihydroxyacetone + Glyceraldehyde 3-phosphate  (cytosol)

9. Fructose-bisphosphate aldolase, EC 4.1.2.13
   D-Fructose 1,6-bisphosphate <=> Dihydroxyacetone phosphate + Glyceraldehyde 3-phosphate  (cytosol)
   Genes: EFR54664_1 or EFR54713_1

10. Triose-phosphate isomerase, EC 5.3.1.1
   Dihydroxyacetone phosphate <=> Glyceraldehyde 3-phosphate  (cytosol)
   Genes: EFR54683_1 or EFR55306_1 Closed in the default model.

11. Fructose-bisphosphatase, EC 3.1.3.11
   D-Fructose 1,6-bisphosphate + H2O => D-Fructose 6-phosphate + Phosphate  (cytosol)
   Genes: EFR52444_1

12. Phosphofructokinase, EC 2.7.1.11
   ATP + D-Fructose 6-phosphate => ADP + D-Fructose 1,6-bisphosphate + H+  (cytosol)
   Genes: EFR54124_1 or EFR55111_1

13. Phosphofructokinase (ppi-dependent, EC 2.7.1.90
   D-Fructose 6-phosphate + Diphosphate => D-Fructose 1,6-bisphosphate + H+ + Phosphate  (cytosol)
   Genes: EFR54446_1

14. Glucose-6-phosphate isomerase, EC 5.3.1.9
   D-Glucose 6-phosphate <=> D-Fructose 6-phosphate  (cytosol)
   Genes: EFR55180_1

15. Glucose-6-phosphate phosphatase, EC 3.1.3.9
   D-Glucose 6-phosphate + H2O => D-Glucose + Phosphate  (cytosol)
   Genes: EFR51627_1

16. Hexokinase (D-glucose:ATP), EC 2.7.1.2
   ATP + D-Glucose => ADP + D-Glucose 6-phosphate + H+  (cytosol)
   Genes: EFR53366_1 or EFR53776_1

17. Glycogen phosphorylase
   Glycogen + Phosphate => D-Glucose 1-phosphate  (cytosol)
   Genes: EFR51636_1 or EFR53597_1

18. Glucose-1-phosphate adenylyltransferase, EC 2.7.7.27
   ATP + D-Glucose 1-phosphate + H+ => ADPglucose + Diphosphate  (cytosol)

19. Glycogen synthase (ADPGlc), EC 2.4.1.21
   ADPglucose => ADP + Glycogen + H+  (cytosol)
   Genes: EFR51640_1 or EFR52202_1

Genes: EFR53131_1, EFR51799_1, EFR54664_1, EFR54713_1, EFR52444_1, EFR51627_1, EFR51606_1, EFR52272_1, EFR55920_1, EFR51636_1, EFR53597_1, EFR51640_1, EFR52202_1, EFR53366_1, EFR53776_1, EFR54124_1, EFR55111_1, EFR54446_1, EFR55180_1, EFR54683_1, EFR51819_1, EFR53662_1, EFR54022_1, EFR54665_1, EFR54122_1, EFR55368_1, EFR55306_1

Subsystem: Glycolysis / Gluconeogenesis